allOutput (diCenzo-GC/S_meliloti_pSymA_swapping): Pyrimidine metabolism
Organism: an organism or community that the file does not name
46 reactions and 40 genes.
The model file names no subsystems; reactions are grouped by the subsystem or pathway that their identifiers have in BiGG, VMH, KEGG or MetaCyc, so a group may be only a fragment of its pathway.

reaction | equation | compartment | EC | gene rule | PMID
ATP:nucleoside-diphosphate phosphatransferase | ATP + dUDP ⇌ ADP + dUTP | cytosol | 2.7.4.6 | Annotated_BL225C.CDS.7930 | -
dUTP nucleotidohydrolase | H2O + dUTP → PPi + dUMP | cytosol | 3.6.1.19, 3.6.1.23 | Annotated_BL225C.CDS.3738 | -
ATP:deoxyuridine 5'-phosphotransferase | ATP + Deoxyuridine ⇌ ADP + dUMP | cytosol | 2.7.1.21 | Annotated_BL225C.CDS.9355 | -
5,10-Methylenetetrahydrofolate:dUMP C-methyltransferase | dUMP + 5-10-Methylenetetrahydrofolate → dTMP + Dihydrofolate | cytosol | 2.1.1.45 | Annotated_BL225C.CDS.9080 | -
ATP:thymidine 5'-phosphotransferase | ATP + Thymidine ⇌ ADP + dTMP | cytosol | 2.7.1.21 | Annotated_BL225C.CDS.9355 | -
ATP:dTMP phosphotransferase | ATP + dTMP ⇌ ADP + dTDP | cytosol | 2.7.4.12, 2.7.4.13, 2.7.4.9 | Annotated_BL225C.CDS.8418 | -
ATP:nucleoside-diphosphate phosphatransferase | ATP + dTDP ⇌ ADP + TTP | cytosol | 2.7.4.6 | Annotated_BL225C.CDS.7930 | -
Thymidylate 5'-phosphohydrolase | H2O + dTMP → H+ + Phosphate + Thymidine | cytosol | 3.1.3.35, 3.1.3.5 | Annotated_BL225C.CDS.9766 | -
Thymidine:orthophosphate deoxyribosyltransferase | H+ + Phosphate + Thymidine ⇌ deoxyribose-1-phosphate + Thymine | cytosol | 2.4.2.2, 2.4.2.4 | Annotated_BL225C.CDS.10375 | -
5,6-Dihydrothymine:NADP+ oxidoreductase | NADP + Dihydrothymine ⇌ H+ + NADPH + Thymine | cytosol | 1.3.1.2 | Annotated_BL225C.CDS.9405 | -
deoxyuridine:orthophosphate 2-deoxy-D-ribosyltransferase | H+ + Phosphate + Deoxyuridine ⇌ deoxyribose-1-phosphate + Uracil | cytosol | 2.4.2.1, 2.4.2.23, 2.4.2.3 | Annotated_BL225C.CDS.7613 or Annotated_BL225C.CDS.10374 | -
5,6-Dihydrouracil:NADP+ oxidoreductase | NADP + Hydrouracil ⇌ H+ + NADPH + Uracil | cytosol | 1.3.1.2 | Annotated_BL225C.CDS.9405 | -
UMP:pyrophosphate phosphoribosyltransferase | Uracil + PRPP → PPi + UMP | cytosol | 2.4.2.9 | Annotated_BL225C.CDS.10376 and unknown gene | -
Uridine 5'-monophosphate phosphohydrolase | H2O + UMP → H+ + Phosphate + Uridine | cytosol | 3.1.3.5 | Annotated_BL225C.CDS.9766 | -
Uracil hydro-lyase (adding D-ribose 5-phosphate) | ribose-5-phosphate + Uracil → H2O + Pseudouridine 5'-phosphate | cytosol | 3.2.-.-, 4.2.1.70 | (Annotated_BL225C.CDS.7202 and Annotated_BL225C.CDS.10482) or unknown genes and Annotated_BL225C.CDS.9689 and Annotated_BL225C.CDS.7558 and Annotated_BL225C.CDS.8155) | -
5'-nucleotidase (dUMP) | H2O + dUMP → H+ + Phosphate + Deoxyuridine | cytosol | 3.1.3.5 | Annotated_BL225C.CDS.9766 or Annotated_BL225C.CDS.8305 | -
2',3'-Cyclic CMP 3'-nucleotidohydrolase | H2O + 2',3'-Cyclic CMP → 3'-CMP | cytosol | 3.1.4.16 | Annotated_BL225C.CDS.8509 | -
Cytosine aminohydrolase | H+ + H2O + Cytosine → NH3 + Uracil | cytosol | 3.5.4.1 | Annotated_BL225C.CDS.9556 or Annotated_BL225C.CDS.10909 or Annotated_BL225C.CDS.13246 | -
ATP:nucleoside-diphosphate phosphatransferase | ATP + UDP ⇌ ADP + UTP | cytosol | 2.7.4.6 | Annotated_BL225C.CDS.7930 | -
UTP:ammonia ligase(ADP-forming) | ATP + NH3 + UTP ⇌ 2 H+ + ADP + Phosphate + CTP | cytosol | 6.3.4.2 | Annotated_BL225C.CDS.8209 | -
ATP:nucleoside-diphosphate phosphatransferase | ATP + CDP ⇌ ADP + CTP | cytosol | 2.7.4.6 | Annotated_BL225C.CDS.7930 | -
CTP aminohydrolase | H+ + H2O + CTP → NH3 + UTP | cytosol | 3.5.4.13 | Annotated_BL225C.CDS.7291 | -
UTP:ammonia ligase(ADP-forming) | ATP + H2O + L-Glutamine + UTP → 2 H+ + ADP + Phosphate + L-Glutamate + CTP | cytosol | 6.3.4.2 | Annotated_BL225C.CDS.8209 | -
5,6-Dihydrouracil amidohydrolase | H2O + Hydrouracil → H+ + 3-Ureidopropanoate | cytosol | 3.5.2.2 | Annotated_BL225C.CDS.9411 | -
N-Carbamoyl-beta-alanine amidohydrolase | 2 H+ + H2O + 3-Ureidopropanoate → CO2 + NH3 + beta-Alanine | cytosol | 3.5.1.6 | Annotated_BL225C.CDS.9410 | -
P1,P4-Bis(5'-nucleosyl)-tetraphosphate nucleotidohydrolase | H2O + UppppU → UMP + UTP | cytosol | 3.6.1.17 | Annotated_BL225C.CDS.8262 | -
ATP:CMP phosphotransferase | ATP + dCMP ⇌ ADP + dCDP | cytosol | 2.7.4.14, 2.7.4.25 | Annotated_BL225C.CDS.10495 | -
ATP:nucleoside-diphosphate phosphatransferase | ATP + dCDP ⇌ ADP + dCTP | cytosol | 2.7.4.6 | Annotated_BL225C.CDS.7930 | -
dCTP aminohydrolase | H+ + H2O + dCTP → NH3 + dUTP | cytosol | 3.5.4.13 | Annotated_BL225C.CDS.7291 | -
(S)-Dihydroorotate:oxygen oxidoreductase | O2 + S-Dihydroorotate → H2O2 + Orotate | cytosol | 1.3.3.1, 1.3.98.1 | Annotated_BL225C.CDS.7316 | -
Orotidine-5'-phosphate:pyrophosphate phosphoribosyltransferase | PRPP + Orotate → PPi + Orotidylic acid | cytosol | 2.4.2.10 | Annotated_BL225C.CDS.7264 | -
Orotidine-5'-phosphate carboxy-lyase | H+ + Orotidylic acid → CO2 + UMP | cytosol | 4.1.1.23 | Annotated_BL225C.CDS.10573 | -
Cytidine-5'-monophosphate phosphohydrolase | H2O + CMP → H+ + Phosphate + Cytidine | cytosol | 3.1.3.5, 3.1.3.91 | Annotated_BL225C.CDS.9766 | -
Cytidine aminohydrolase | H+ + H2O + Cytidine → NH3 + Uridine | cytosol | 3.5.4.5 | Annotated_BL225C.CDS.10373 | -
ITP:cytidine 5'-phosphotransferase | Cytidine + ITP ⇌ CMP + IDP | cytosol | 2.7.1.48 | Annotated_BL225C.CDS.10495 | -
ATP:CMP phosphotransferase | ATP + CMP ⇌ ADP + CDP | cytosol | 2.7.4.14, 2.7.4.25 | Annotated_BL225C.CDS.10495 | -
2',3'-Cyclic UMP 3'-nucleotidohydrolase | H2O + 2',3'-Cyclic UMP → 3'-UMP | cytosol | 3.1.4.16 | Annotated_BL225C.CDS.8509 | -
5-Methylcytosine aminohydrolase | H+ + H2O + 5-Methylcytosine → NH3 + Thymine | cytosol | 3.5.4.1 | Annotated_BL225C.CDS.9556 or Annotated_BL225C.CDS.10909 or Annotated_BL225C.CDS.13246 | -
2'-Deoxycytidine 5'-monophosphate phosphohydrolase | H2O + dCMP → H+ + Phosphate + Deoxycytidine | cytosol | 3.1.3.-, 3.1.3.5 | Annotated_BL225C.CDS.9766 | -
Deoxycytidine aminohydrolase | H+ + H2O + Deoxycytidine → NH3 + Deoxyuridine | cytosol | 3.5.4.14, 3.5.4.5 | Annotated_BL225C.CDS.10373 | -
(S)-Dihydroorotate amidohydrolase | H2O + S-Dihydroorotate ⇌ H+ + N-Carbamoyl-L-aspartate | cytosol | 3.5.2.3 | Annotated_BL225C.CDS.7263 or Annotated_BL225C.CDS.8069 | -
Carbon-dioxide:L-glutamine amido-ligase (ADP-forming, | 2 ATP + H2O + H2CO3 + L-Glutamine → H+ + 2 ADP + Phosphate + L-Glutamate + Carbamoylphosphate | cytosol | 6.3.5.5 | Annotated_BL225C.CDS.9280 and Annotated_BL225C.CDS.8384 | -
Carbamoyl-phosphate:L-aspartate carbamoyltransferase | L-Aspartate + Carbamoylphosphate → 2 H+ + Phosphate + N-Carbamoyl-L-aspartate | cytosol | 2.1.3.2 | Annotated_BL225C.CDS.8070 | -
5,6-Dihydrothymine amidohydrolase | H2O + Dihydrothymine → H+ + 3-Ureidoisobutyrate | cytosol | 3.5.2.2 | Annotated_BL225C.CDS.9411 | -
3-Ureidoisobutyrate amidohydrolase | 2 H+ + H2O + 3-Ureidoisobutyrate → CO2 + NH3 + 3-Aminoisobutanoate | cytosol | 3.5.1.6 | Annotated_BL225C.CDS.9410 | -
TRDR | H+ + trdox + NADPH ⇌ trdrd + NADP | cytosol | 1.6.4.5, 1.8.1.9 | Annotated_BL225C.CDS.10602 or Annotated_BL225C.CDS.10658 or Annotated_BL225C.CDS.11442 or Annotated_BL225C.CDS.8375 | -

Genes: Annotated_BL225C.CDS.7930, Annotated_BL225C.CDS.8070, Annotated_BL225C.CDS.9355, Annotated_BL225C.CDS.9405, Annotated_BL225C.CDS.10573, Annotated_BL225C.CDS.8509, Annotated_BL225C.CDS.9556, Annotated_BL225C.CDS.10909, Annotated_BL225C.CDS.13246, Annotated_BL225C.CDS.9411, Annotated_BL225C.CDS.8262, Annotated_BL225C.CDS.3738, Annotated_BL225C.CDS.10373, Annotated_BL225C.CDS.10495, Annotated_BL225C.CDS.8209, Annotated_BL225C.CDS.10376, Annotated_BL225C.CDS.7202, Annotated_BL225C.CDS.10482, Annotated_BL225C.CDS.9689, Annotated_BL225C.CDS.7558, Annotated_BL225C.CDS.8155, Annotated_BL225C.CDS.7316, Annotated_BL225C.CDS.9766, Annotated_BL225C.CDS.8418, Annotated_BL225C.CDS.9080, Annotated_BL225C.CDS.7263, Annotated_BL225C.CDS.8069, Annotated_BL225C.CDS.10375, Annotated_BL225C.CDS.7291, Annotated_BL225C.CDS.9410, Annotated_BL225C.CDS.8305, Annotated_BL225C.CDS.9280, Annotated_BL225C.CDS.8384, Annotated_BL225C.CDS.10602, Annotated_BL225C.CDS.10658, Annotated_BL225C.CDS.11442, Annotated_BL225C.CDS.8375, Annotated_BL225C.CDS.7264, Annotated_BL225C.CDS.7613, Annotated_BL225C.CDS.10374